Model Exported from COBRA Toolbox (emilpaulitz/PCM): IMP synthesis
Organism: an organism or community that the file does not name
6 reactions and 9 genes.

- 10-Formyltetrahydrofolate + 5-amino-1-(5-phospho-D-ribosyl)imidazole-4-carboxamide => 5,6,7,8-Tetrahydrofolate + 5-Formamidoimidazole-4-carboxamide ribotide in the chloroplast. AICAR transformylase (EC 2.1.2.3), encoded by KIW84_055163 or KIW84_056180 or lcl_JAMSHJ010000005.1_prot_KAI5409622.1_7415 or lcl_JAMSHJ010000005.1_prot_KAI5410934.1_8727 or lcl_JAMSHJ010000005.1_prot_KAI5410935.1_8728.
- H2O, water + Adenosine 5-triphosphate + Glutamine + 5-phosphoribosyl-formylglycinamide => Adenosine 5-diphosphate + Orthophosphate + Glutamate + H+, proton + 5-phosphoribosyl-N-formyl glycineamidine in the chloroplast. FGAM_L-glutamate amido-ligase (EC 6.3.5.3), no gene assigned.
- Adenosine 5-triphosphate + 5-phosphoribosyl-N-formyl glycineamidine => Adenosine 5-diphosphate + Orthophosphate + H+, proton + 5-Aminoimidazole ribonucleotide in the chloroplast. 2-Formamido-5-phospo-ribosyl acetamide cyclo-ligase (EC 6.3.3.1), encoded by KIW84_071247.
- CO2, carbon dioxide + 5-Aminoimidazole ribonucleotide => H+, proton + 5-amino-1-(5-phosphonato-D-ribosyl)imidazolium-4-carboxylate in the chloroplast. PIMCAR carboxy-lyase (EC 4.1.1.21), encoded by KIW84_063914.
- Adenosine 5-triphosphate + Aspartate + 5-amino-1-(5-phosphonato-D-ribosyl)imidazolium-4-carboxylate => Adenosine 5-diphosphate + Orthophosphate + 2 H+, proton + (2S)-2-[5-amino-1-(5-O-phosphonato-beta-D-ribosyl)imidazole-4-carboxamido]succinate in the chloroplast. SAICAR synthetase (EC 6.3.2.6), encoded by KIW84_022188.
- Adenosine 5-triphosphate + Glycine + 5-phospho-beta-D-ribosylaminium => Adenosine 5-diphosphate + Orthophosphate + H+, proton + 5-phosphoribosylglycineamide in the chloroplast. PRAM_GAR lygase (EC 6.3.4.13), encoded by KIW84_024242.